A KEGG organism pathway
Organism: Rhodothermaceae bacterium RA (Prokaryotes > Bacteria > Rhodothermota > unclassified Rhodothermaceae) (part 5 of 7)
The steps and any description are KEGG's general ones. This genome's genes are matched to them by orthology.

Further reactions:
  L-Cystine <=> Thiocysteine. L-Cystine + H2O <=> Pyruvate + Ammonia + Thiocysteine (R02408, EC 4.4.1.1). Catalysed by cystathionine gamma-lyase: AWN76_005040.
  L-Cysteate <=> 3-Sulfopyruvate. L-Cysteate + 2-Oxoglutarate <=> 3-Sulfopyruvate + L-Glutamate (R02433, EC 2.6.1.1). Catalysed by aspartate aminotransferase: AWN76_010235.
  D-Alanine <=> D-Alanyl-D-alanine. ATP + 2 D-Alanine <=> ADP + Orthophosphate + D-Alanyl-D-alanine (R01150, EC 6.3.2.4). Catalysed by D-alanine-D-alanine ligase: AWN76_004980, AWN76_010860.
  Pyruvate <=> Mercaptopyruvate. Mercaptopyruvate + Thioredoxin <=> Hydrogen sulfide + Pyruvate + Thioredoxin disulfide (R03105, EC 2.8.1.2). Catalysed by thiosulfate/3-mercaptopyruvate sulfurtransferase: AWN76_001120, AWN76_012955.
  3-Sulfinylpyruvate <=> 3-Sulfino-L-alanine. 3-Sulfino-L-alanine + 2-Oxoglutarate <=> 3-Sulfinylpyruvate + L-Glutamate (R02619, EC 2.6.1.1). Catalysed by aspartate aminotransferase: AWN76_010235.
  L-Cysteine + [Enzyme]-cysteine <=> [Enzyme]-S-sulfanylcysteine. [Enzyme]-cysteine + L-Cysteine <=> [Enzyme]-S-sulfanylcysteine + L-Alanine (R07460, EC 2.8.1.7). Catalysed by cysteine desulfurase: AWN76_006275, AWN76_017125.
  Taurine <=> Sulfoacetaldehyde. Taurine + 2-Oxoglutarate <=> Sulfoacetaldehyde + L-Glutamate (R01684, EC 2.6.1.55). Catalysed by taurine---2-oxoglutarate transaminase: AWN76_014510.
  Mercaptopyruvate <=> L-Cysteine. L-Cysteine + 2-Oxoglutarate <=> Mercaptopyruvate + Glutamate (R00896, EC 2.6.1.1). Catalysed by aspartate aminotransferase: AWN76_010235.
  Methylglyoxal <=> Hydroxyacetone. Methylglyoxal + NADPH + H+ <=> Hydroxyacetone + NADP+ (R02528, EC 1.1.1.-). Catalysed by NADP-dependent alcohol dehydrogenase: AWN76_018325.
  Phosphoenolpyruvate <=> Pyruvate. Nucleoside triphosphate + Pyruvate <=> NDP + Phosphoenolpyruvate (R02320, EC 2.7.1.40). Catalysed by pyruvate kinase: AWN76_000410.
  Glyoxylate <=> Glycolate. Glycolate + NAD+ <=> Glyoxylate + NADH + H+ (R00717, EC 1.1.1.26). Catalysed by glyoxylate reductase: AWN76_016835.
  2-Oxoglutarate <=> Succinyl-CoA. 2-Oxoglutarate + CoA + NAD+ <=> Succinyl-CoA + CO2 + NADH + H+ (R08549, EC 1.2.1.105). Catalysed by dihydrolipoyl dehydrogenase: AWN76_004595; multifunctional 2-oxoglutarate metabolism enzyme: AWN76_009950.
  D-Glutamate <=> D-Glutamine. D-Glutamine + H2O <=> D-Glutamate + Ammonia (R01579, EC 3.5.1.2). Catalysed by phosphoribosylformylglycinamidine synthase subunit PurQ / glutaminase: AWN76_008560.
  (S)-3-Hydroxyisobutyrate <=> (S)-Methylmalonate semialdehyde. (S)-3-Hydroxyisobutyrate + NAD+ <=> (S)-Methylmalonate semialdehyde + NADH + H+ (R05066, EC 1.1.1.31). Catalysed by 3-hydroxyisobutyrate dehydrogenase: AWN76_005410.
  (S)-Methylmalonate semialdehyde <=> Methylmalonate. (S)-Methylmalonate semialdehyde + NAD+ + H2O <=> Methylmalonate + NADH + H+ (R03869, EC 1.2.1.3). Catalysed by aldehyde dehydrogenase (NAD+): AWN76_009860, AWN76_016000.
  Phenylpyruvate <=> 2-Hydroxyphenylacetate. Phenylpyruvate + Oxygen <=> 2-Hydroxyphenylacetate + CO2 (R01372, EC 1.13.11.27). Catalysed by 4-hydroxyphenylpyruvate dioxygenase: AWN76_008455.
  2-Phenylacetamide <=> Phenylacetic acid. 2-Phenylacetamide + H2O <=> Phenylacetic acid + Ammonia (R02540, EC 3.5.1.4). Catalysed by amidase: AWN76_004730, AWN76_008430.
  L-Phenylalanine <=> 2-Phenylacetamide. L-Phenylalanine + Oxygen <=> 2-Phenylacetamide + CO2 (R00698, EC 1.11.1.21). Catalysed by catalase-peroxidase: AWN76_014060.
  L-Phenylalanine <=> L-Tyrosine. Tetrahydrobiopterin + L-Phenylalanine + Oxygen <=> Dihydrobiopterin + L-Tyrosine + H2O (R01795, EC 1.14.16.1). Catalysed by phenylalanine-4-hydroxylase: AWN76_007620.
  Mandelonitrile <=> Prunasin. Prunasin + H2O <=> Mandelonitrile + D-Glucose (R02558, EC 3.2.1.21). Catalysed by beta-glucosidase: AWN76_006445, AWN76_008215.
  Prunasin <=> Amygdalin. Prunasin + D-Glucose <=> Amygdalin + H2O (R02985, EC 3.2.1.21). Catalysed by beta-glucosidase: AWN76_006445, AWN76_008215.
  Isoquercitrin <=> Rutin. Rutin + H2O <=> Isoquercitrin + beta-L-Rhamnose (R13063, EC 3.2.1.40). Catalysed by alpha-L-rhamnosidase: AWN76_002810, AWN76_009025, AWN76_012010.
  Quercetin <=> Isoquercitrin. Isoquercitrin + H2O <=> Quercetin + beta-D-Glucose (R13065, EC 3.2.1.21). Catalysed by beta-glucosidase: AWN76_006445, AWN76_008215.
  4-Coumaryl alcohol <=> p-Hydroxyphenyl lignin (R04007, EC 1.11.1.21). Catalysed by catalase-peroxidase: AWN76_014060.
  Coniferyl alcohol <=> Guaiacyl lignin (R02596, EC 1.11.1.21). Catalysed by catalase-peroxidase: AWN76_014060.
  Sinapyl alcohol <=> Syringyl lignin (R03919, EC 1.11.1.21). Catalysed by catalase-peroxidase: AWN76_014060.
  Itaconate <=> Itaconyl-CoA. ATP + Itaconate + CoA <=> ADP + Orthophosphate + Itaconyl-CoA (R02404, EC 6.2.1.5). Catalysed by succinyl-CoA synthetase alpha subunit: AWN76_009515; succinyl-CoA synthetase beta subunit: AWN76_004295.
  Glycerone phosphate <=> Methylglyoxal. Glycerone phosphate <=> Methylglyoxal + Orthophosphate (R01016, EC 4.2.3.3). Catalysed by methylglyoxal synthase: AWN76_008445, AWN76_011420.
  D-Fructose 6-phosphate <=> D-Fructose 1,6-bisphosphate. Diphosphate + D-Fructose 6-phosphate <=> Orthophosphate + D-Fructose 1,6-bisphosphate (R00764, EC 2.7.1.90). Catalysed by ATP-dependent phosphofructokinase / diphosphate-dependent phosphofructokinase: AWN76_005345, AWN76_009045, AWN76_013745.
  D-Ribulose 5-phosphate <=> D-Ribulose. ATP + D-Ribulose <=> ADP + D-Ribulose 5-phosphate (R01526, EC 2.7.1.16). Catalysed by L-ribulokinase: AWN76_012315.
  GTP <=> Guanosine 3'-diphosphate 5'-triphosphate. ATP + GTP <=> AMP + Guanosine 3'-diphosphate 5'-triphosphate (R00429, EC 2.7.6.5). Catalysed by GTP diphosphokinase / guanosine-3',5'-bis(diphosphate) 3'-diphosphatase: AWN76_000595.
  Guanosine 3'-diphosphate 5'-triphosphate <=> Guanosine 3',5'-bis(diphosphate). Guanosine 3'-diphosphate 5'-triphosphate + H2O <=> Guanosine 3',5'-bis(diphosphate) + Orthophosphate (R03409, EC 3.6.1.11, 3.6.1.40). Catalysed by exopolyphosphatase / guanosine-5'-triphosphate,3'-diphosphate pyrophosphatase: AWN76_007810, AWN76_008860.
  Guanosine 3',5'-bis(diphosphate) <=> GDP. Guanosine 3',5'-bis(diphosphate) + H2O <=> GDP + Diphosphate (R00336, EC 3.1.7.2). Catalysed by GTP diphosphokinase / guanosine-3',5'-bis(diphosphate) 3'-diphosphatase: AWN76_000595.
  GDP <=> GTP. GTP + Pyruvate <=> GDP + Phosphoenolpyruvate (R00430, EC 2.7.1.40). Catalysed by pyruvate kinase: AWN76_000410.
  GTP <=> 3',5'-Cyclic GMP. GTP <=> 3',5'-Cyclic GMP + Diphosphate (R00434, EC 4.6.1.1). Catalysed by adenylate cyclase, class 2: AWN76_006990.
  Guanine <=> GMP. GMP + Diphosphate <=> Guanine + 5-Phospho-alpha-D-ribose 1-diphosphate (R01229, EC 2.4.2.8). Catalysed by hypoxanthine phosphoribosyltransferase: AWN76_005585.
  Xanthine <=> Xanthosine 5'-phosphate. Xanthosine 5'-phosphate + Diphosphate <=> Xanthine + 5-Phospho-alpha-D-ribose 1-diphosphate (R02142, EC 2.4.2.8). Catalysed by hypoxanthine phosphoribosyltransferase: AWN76_005585.
  Xanthosine 5'-phosphate <=> Xanthosine. Xanthosine 5'-phosphate + H2O <=> Xanthosine + Orthophosphate (R02719, EC 3.1.3.5). Catalysed by 5'-nucleotidase: AWN76_015240; 5'/3'-nucleotidase: AWN76_002190.
  Xanthosine <=> Xanthine. Xanthosine + Orthophosphate <=> Xanthine + alpha-D-Ribose 1-phosphate (R02297, EC 2.4.2.1). Catalysed by purine-nucleoside phosphorylase: AWN76_016745, AWN76_018505.
  dGTP <=> dGMP. dGTP + H2O <=> dGMP + Diphosphate (R01855, EC 3.6.1.-). Catalysed by XTP/dITP diphosphohydrolase: AWN76_009970.
  dGTP <=> Deoxyguanosine. dGTP + H2O <=> Deoxyguanosine + Triphosphate (R01856, EC 3.1.5.1). Catalysed by dGTPase: AWN76_011315.
  Deoxyguanosine <=> dGMP. dGMP + H2O <=> Deoxyguanosine + Orthophosphate (R01968, EC 3.1.3.5). Catalysed by 5'-nucleotidase: AWN76_015240; 5'/3'-nucleotidase: AWN76_002190.
  Deoxyguanosine <=> Guanine. Deoxyguanosine + Orthophosphate <=> Guanine + 2-Deoxy-D-ribose 1-phosphate (R01969, EC 2.4.2.1). Catalysed by purine-nucleoside phosphorylase: AWN76_016745, AWN76_018505.
  Dihydrofolate <=> Folate. Dihydrofolate + NAD+ <=> Folate + NADH + H+ (R02235, EC 1.5.1.3). Catalysed by dihydrofolate reductase: AWN76_010520.
  Folate <=> Tetrahydrofolate. Tetrahydrofolate + 2 NAD+ <=> Folate + 2 NADH + 2 H+ (R00937, EC 1.5.1.3). Catalysed by dihydrofolate reductase: AWN76_010520.
  Tetrahydrofolate <=> 10-Formyltetrahydrofolate. 10-Formyltetrahydrofolate + H2O <=> Formate + Tetrahydrofolate (R00944, EC 3.5.1.10). Catalysed by formyltetrahydrofolate deformylase: AWN76_009945.
  Folinic acid <=> 5,10-Methenyltetrahydrofolate. ATP + Folinic acid + H+ <=> ADP + Orthophosphate + 5,10-Methenyltetrahydrofolate (R02301, EC 6.3.3.2). Catalysed by 5-formyltetrahydrofolate cyclo-ligase: AWN76_000095.
  Tetrahydrofolate <=> 5,10-Methenyltetrahydrofolate. 5'-Phosphoribosylglycinamide + 5,10-Methenyltetrahydrofolate + H2O <=> 5'-Phosphoribosyl-N-formylglycinamide + Tetrahydrofolate (R04326, EC 2.1.2.2). Catalysed by phosphoribosylglycinamide formyltransferase 1: AWN76_003985.
  Folate <=> Tetrahydrofolate. Tetrahydrofolate + 2 NADP+ <=> Folate + 2 NADPH + 2 H+ (R00940, EC 1.5.1.3). Catalysed by dihydrofolate reductase: AWN76_010520.
  Dihydrofolate <=> Folate. Dihydrofolate + NADP+ <=> Folate + NADPH + H+ (R02236, EC 1.5.1.3). Catalysed by dihydrofolate reductase: AWN76_010520.
  L-Methionine <=> Methanethiol. O-Acetyl-L-homoserine + Methanethiol <=> L-Methionine + Acetate (R00651, EC 2.5.1.49). Catalysed by O-acetylhomoserine (thiol)-lyase: AWN76_002270.
  Thiosulfate <=> Sulfite. Thiosulfate + Cyanide ion <=> Sulfite + Thiocyanate (R01931, EC 2.8.1.1). Catalysed by thiosulfate/3-mercaptopyruvate sulfurtransferase: AWN76_001120, AWN76_012955; thiosulfate sulfurtransferase: AWN76_012035.
  Adenylyl sulfate <=> P1,P4-Bis(5'-adenosyl)tetraphosphate. Adenylyl sulfate + ATP <=> Sulfate + P1,P4-Bis(5'-adenosyl)tetraphosphate (R01618, EC 2.7.7.53). Catalysed by ATP adenylyltransferase: AWN76_004910.
  Adenosine <=> Adenine. Adenosine + Orthophosphate <=> Adenine + alpha-D-Ribose 1-phosphate (R01561, EC 2.4.2.1). Catalysed by purine-nucleoside phosphorylase: AWN76_016745, AWN76_018505; purine-nucleoside/S-methyl-5'-thioadenosine phosphorylase / adenosine deaminase: AWN76_013250.
  AMP <=> Adenine. AMP + Diphosphate <=> Adenine + 5-Phospho-alpha-D-ribose 1-diphosphate (R00190, EC 2.4.2.7). Catalysed by adenine phosphoribosyltransferase: AWN76_005685.
  P1,P4-Bis(5'-adenosyl)tetraphosphate <=> ADP. ADP + ATP <=> Orthophosphate + P1,P4-Bis(5'-adenosyl)tetraphosphate (R00126, EC 2.7.7.53). Catalysed by ATP adenylyltransferase: AWN76_004910.
  ATP <=> 3',5'-Cyclic AMP. ATP <=> 3',5'-Cyclic AMP + Diphosphate (R00089, EC 4.6.1.1). Catalysed by adenylate cyclase, class 2: AWN76_006990.
  dATP <=> dADP. dATP + Pyruvate <=> dADP + Phosphoenolpyruvate (R01138, EC 2.7.1.40). Catalysed by pyruvate kinase: AWN76_000410.
  dADP <=> dAMP. ATP + dAMP <=> ADP + dADP (R01547, EC 2.7.4.3). Catalysed by adenylate kinase: AWN76_005205, AWN76_006180.
  dAMP <=> Deoxyadenosine. dAMP + H2O <=> Deoxyadenosine + Orthophosphate (R02088, EC 3.1.3.5). Catalysed by 5'-nucleotidase: AWN76_015240; 5'/3'-nucleotidase: AWN76_002190.
  Deoxyadenosine <=> Deoxyinosine. Deoxyadenosine + H2O <=> Deoxyinosine + Ammonia (R02556, EC 3.5.4.4). Catalysed by adenosine deaminase: AWN76_009530.
  Deoxyadenosine <=> Adenine. Deoxyadenosine + Orthophosphate <=> Adenine + 2-Deoxy-D-ribose 1-phosphate (R02557, EC 2.4.2.1). Catalysed by purine-nucleoside phosphorylase: AWN76_016745, AWN76_018505.
  dAMP <=> Deoxyadenosine. ATP + Deoxyadenosine <=> ADP + dAMP (R02089, EC 2.7.1.76). Catalysed by deoxyadenosine/deoxycytidine kinase: AWN76_009055.
  L-Methionine <=> L-Methionine S-oxide. L-Methionine + Thioredoxin disulfide + H2O <=> L-Methionine S-oxide + Thioredoxin (R02025, EC 1.8.4.14). Catalysed by L-methionine (R)-S-oxide reductase: AWN76_009705.
  Cob(I)yrinate a,c diamide <=> Adenosyl cobyrinate a,c diamide. Cob(I)yrinate a,c diamide + ATP <=> Adenosyl cobyrinate a,c diamide + Triphosphate (R05220, EC 2.5.1.17). Catalysed by cob(I)alamin adenosyltransferase: AWN76_006675.
  1-(5'-Phosphoribosyl)-5-amino-4-imidazolecarboxamide <=> 5-Amino-4-imidazolecarboxyamide. 1-(5'-Phosphoribosyl)-5-amino-4-imidazolecarboxamide + Diphosphate <=> 5-Amino-4-imidazolecarboxyamide + 5-Phospho-alpha-D-ribose 1-diphosphate (R04378, EC 2.4.2.7). Catalysed by adenine phosphoribosyltransferase: AWN76_005685.
  Hypoxanthine <=> Deoxyinosine. Deoxyinosine + Orthophosphate <=> Hypoxanthine + 2-Deoxy-D-ribose 1-phosphate (R02748, EC 2.4.2.1). Catalysed by purine-nucleoside phosphorylase: AWN76_016745, AWN76_018505.
  IMP <=> Hypoxanthine. IMP + Diphosphate <=> Hypoxanthine + 5-Phospho-alpha-D-ribose 1-diphosphate (R01132, EC 2.4.2.8). Catalysed by hypoxanthine phosphoribosyltransferase: AWN76_005585.
  Dimethylallyl diphosphate <=> tRNA containing 6-isopentenyladenosine. Dimethylallyl diphosphate + tRNA adenine <=> Diphosphate + tRNA containing 6-isopentenyladenosine (R01122, EC 2.5.1.75). Catalysed by tRNA dimethylallyltransferase: AWN76_003405.
  3-Methyl-2-oxobutanoic acid <=> [Dihydrolipoyllysine-residue (2-methylpropanoyl)transferase] S-(2-methylpropanoyl)dihydrolipoyllysine. 3-Methyl-2-oxobutanoic acid + Enzyme N6-(lipoyl)lysine <=> [Dihydrolipoyllysine-residue (2-methylpropanoyl)transferase] S-(2-methylpropanoyl)dihydrolipoyllysine + CO2 (R01701, EC 1.2.4.4). Catalysed by 2-oxoisovalerate dehydrogenase E1 component: AWN76_000270, AWN76_005020.
  2-Oxobutanoate <=> 2-(alpha-Hydroxypropyl)thiamine diphosphate. 2-Oxobutanoate + Thiamin diphosphate <=> 2-(alpha-Hydroxypropyl)thiamine diphosphate + CO2 (R10996, EC 1.2.4.4). Catalysed by 2-oxoisovalerate dehydrogenase E1 component: AWN76_000270, AWN76_005020.
  2-(alpha-Hydroxypropyl)thiamine diphosphate <=> Enzyme N6-(S-propyldihydrolipoyl)lysine. 2-(alpha-Hydroxypropyl)thiamine diphosphate + Enzyme N6-(lipoyl)lysine <=> Enzyme N6-(S-propyldihydrolipoyl)lysine + Thiamin diphosphate (R10997, EC 1.2.4.4). Catalysed by 2-oxoisovalerate dehydrogenase E1 component: AWN76_000270, AWN76_005020.
  (S)-3-Methyl-2-oxopentanoic acid <=> [Dihydrolipoyllysine-residue (2-methylpropanoyl)transferase] S-(2-methylbutanoyl)dihydrolipoyllysine. (S)-3-Methyl-2-oxopentanoic acid + Enzyme N6-(lipoyl)lysine <=> [Dihydrolipoyllysine-residue (2-methylpropanoyl)transferase] S-(2-methylbutanoyl)dihydrolipoyllysine + CO2 (R04225, EC 1.2.4.4). Catalysed by 2-oxoisovalerate dehydrogenase E1 component: AWN76_000270, AWN76_005020.
  alpha-D-Glucose <=> D-Fructose (R00878, EC 5.3.1.5). Catalysed by xylose isomerase: AWN76_004085.
  D-Fructose <=> D-Fructose 6-phosphate. ATP + D-Fructose <=> ADP + D-Fructose 6-phosphate (R00760, EC 2.7.1.4). Catalysed by fructokinase: AWN76_014465, AWN76_015270.
  D-Fructose 1-phosphate <=> Glycerone phosphate. D-Fructose 1-phosphate <=> Glycerone phosphate + D-Glyceraldehyde (R02568, EC 4.1.2.13). Catalysed by fructose-bisphosphate aldolase, class I: AWN76_001275.
  alpha-D-Glucose <=> beta-D-Glucose (R01602, EC 5.1.3.3). Catalysed by aldose 1-epimerase: AWN76_014560.
  beta-D-Glucose <=> beta-D-Glucose 6-phosphate. ATP + beta-D-Glucose <=> ADP + beta-D-Glucose 6-phosphate (R01600, EC 2.7.1.2). Catalysed by glucokinase: AWN76_004270.
  beta-D-Glucose <=> beta-D-Glucose 6-phosphate. Polyphosphate + beta-D-Glucose <=> Polyphosphate + beta-D-Glucose 6-phosphate (R02187, EC 2.7.1.63). Catalysed by polyphosphate glucokinase: AWN76_017730.
  CTP <=> CMP. CTP + H2O <=> CMP + Diphosphate (R00515, EC 3.6.1.-). Catalysed by nucleoside triphosphate pyrophosphatase: AWN76_005265.
  CMP <=> Cytidine. CMP + H2O <=> Cytidine + Orthophosphate (R00511, EC 3.1.3.5, 3.1.3.-). Catalysed by 5'-nucleotidase: AWN76_015240; 5'/3'-nucleotidase: AWN76_002190; pyrimidine 5'-nucleotidase: AWN76_008545.
  Cytidine <=> Uridine. Cytidine + H2O <=> Uridine + Ammonia (R01878, EC 3.5.4.5). Catalysed by cytidine deaminase: AWN76_017370.
  Uracil <=> Pseudouridine 5'-phosphate. Uracil + D-Ribose 5-phosphate <=> Pseudouridine 5'-phosphate + H2O (R01055, EC 4.2.1.70). Catalysed by pseudouridylate synthase: AWN76_004970.
  CMP <=> Cytidine. ATP + Cytidine <=> ADP + CMP (R00513, EC 2.7.1.48). Catalysed by uridine kinase: AWN76_007150.
  CMP <=> Cytidine. UTP + Cytidine <=> UDP + CMP (R00516). Catalysed by uridine kinase: AWN76_007150.
  CMP <=> Cytidine. GTP + Cytidine <=> GDP + CMP (R00517, EC 2.7.1.48). Catalysed by uridine kinase: AWN76_007150.
  CMP <=> Cytidine. dATP + Cytidine <=> dADP + CMP (R01548). Catalysed by uridine kinase: AWN76_007150.
  CMP <=> Cytidine. dGTP + Cytidine <=> dGDP + CMP (R02091). Catalysed by uridine kinase: AWN76_007150.
  CMP <=> Cytidine. dCTP + Cytidine <=> dCDP + CMP (R02371). Catalysed by uridine kinase: AWN76_007150.
  CMP <=> Cytidine. dUTP + Cytidine <=> dUDP + CMP (R02372). Catalysed by uridine kinase: AWN76_007150.
  CDP <=> CMP. ATP + CMP <=> ADP + CDP (R00512, EC 2.7.4.25). Catalysed by CMP/dCMP kinase: AWN76_003275.
  dUDP <=> dUMP. ATP + dUMP <=> ADP + dUDP (R02098, EC 2.7.4.9). Catalysed by dTMP kinase: AWN76_011935.
  L-Lysine <=> (3S)-3,6-Diaminohexanoate (R00461, EC 5.4.3.2). Catalysed by lysine 2,3-aminomutase: AWN76_010865.
  D-Proline <=> 1-Pyrroline-2-carboxylate. D-Proline + Oxygen <=> 1-Pyrroline-2-carboxylate + Hydrogen peroxide (R02894, EC 1.4.3.3). Catalysed by D-amino-acid oxidase: AWN76_013260.
  L-Serine <=> L-Cysteine. L-Serine + Hydrogen sulfide <=> L-Cysteine + H2O (R00891, EC 4.2.1.22). Catalysed by cystathionine beta-synthase: AWN76_004310.
  L-Serine <=> 5,10-Methylenetetrahydromethanopterin. L-Serine + 5,6,7,8-Tetrahydromethanopterin <=> 5,10-Methylenetetrahydromethanopterin + Glycine + H2O (R09099, EC 2.1.2.1). Catalysed by glycine hydroxymethyltransferase: glyA.
  Chitin <=> N-Acetyl-D-glucosamine. Chitin + H2O <=> N-Acetyl-D-glucosamine + Chitin (R01206, EC 3.2.1.14). Catalysed by chitinase: AWN76_013290.
  Chitin <=> Chitobiose. Chitin + H2O <=> Chitobiose + Chitin (R02334, EC 3.2.1.14). Catalysed by chitinase: AWN76_013290.
  Chitobiose <=> N-Acetyl-D-glucosamine. Chitobiose + H2O <=> 2 N-Acetyl-D-glucosamine (R00022, EC 3.2.1.52). Catalysed by beta-N-acetylhexosaminidase: AWN76_000305, AWN76_007640, AWN76_016635; hexosaminidase: AWN76_014530.
  Uroporphyrinogen I <=> Coproporphyrinogen I. Uroporphyrinogen I <=> Coproporphyrinogen I + 4 CO2 (R04972, EC 4.1.1.37). Catalysed by uroporphyrinogen decarboxylase: AWN76_001740.
  Protoporphyrin <=> Magnesium protoporphyrin. ATP + Protoporphyrin + Magnesium cation + H2O <=> ADP + Orthophosphate + Magnesium protoporphyrin + 2 H+ (R03877, EC 6.6.1.1). Catalysed by magnesium chelatase subunit I: AWN76_011085.
  Heme <=> Heme O. Heme + H2O + trans,trans-Farnesyl diphosphate <=> Heme O + Diphosphate (R07411, EC 2.5.1.141). Catalysed by heme o synthase: AWN76_000735.
  Heme O <=> Heme A. Heme O + H2O + 2 Acceptor <=> Heme A + 2 Reduced acceptor (R07412, EC 1.17.99.9). Catalysed by heme a synthase: AWN76_000740.
  Hydroxyproline <=> L-1-Pyrroline-3-hydroxy-5-carboxylate. Hydroxyproline + NAD+ <=> L-1-Pyrroline-3-hydroxy-5-carboxylate + NADH + H+ (R03291, EC 1.5.1.2). Catalysed by pyrroline-5-carboxylate reductase: AWN76_004630.
  Hydroxyproline <=> L-1-Pyrroline-3-hydroxy-5-carboxylate. Hydroxyproline + NADP+ <=> L-1-Pyrroline-3-hydroxy-5-carboxylate + NADPH + H+ (R03293, EC 1.5.1.2). Catalysed by pyrroline-5-carboxylate reductase: AWN76_004630.
  alpha-D-Ribose 1-phosphate <=> D-Ribose 5-phosphate (R01057, EC 5.4.2.2, 5.4.2.7). Catalysed by phosphoglucomutase: AWN76_018330; phosphopentomutase: AWN76_010875.
  UMP <=> UTP. UTP + H2O <=> UMP + Diphosphate (R00662, EC 3.6.1.-). Catalysed by nucleoside triphosphate pyrophosphatase: AWN76_005265.
  UMP <=> Uridine. UMP + H2O <=> Uridine + Orthophosphate (R00963, EC 3.1.3.5, 3.1.3.-). Catalysed by 5'-nucleotidase: AWN76_015240; 5'/3'-nucleotidase: AWN76_002190; pyrimidine 5'-nucleotidase: AWN76_008545.
  UMP <=> Uracil. UMP + Diphosphate <=> Uracil + 5-Phospho-alpha-D-ribose 1-diphosphate (R00966, EC 2.4.2.9). Catalysed by uracil phosphoribosyltransferase: AWN76_004935; pyrimidine operon attenuation protein / uracil phosphoribosyltransferase: AWN76_008820.
  UMP <=> Uridine. UTP + Uridine <=> UDP + UMP (R00967). Catalysed by uridine kinase: AWN76_007150.
  UMP <=> Uridine. GTP + Uridine <=> GDP + UMP (R00968, EC 2.7.1.48). Catalysed by uridine kinase: AWN76_007150.
  UMP <=> Uridine. ITP + Uridine <=> IDP + UMP (R00970). Catalysed by uridine kinase: AWN76_007150.
  UMP <=> Uridine. dGTP + Uridine <=> dGDP + UMP (R01880). Catalysed by uridine kinase: AWN76_007150.
  UMP <=> Uridine. dTTP + Uridine <=> dTDP + UMP (R02097). Catalysed by uridine kinase: AWN76_007150.
  UMP <=> Uridine. dCTP + Uridine <=> dCDP + UMP (R02327). Catalysed by uridine kinase: AWN76_007150.
  UMP <=> Uridine. dUTP + Uridine <=> dUDP + UMP (R02332). Catalysed by uridine kinase: AWN76_007150.
  Thiamin diphosphate <=> Thiamin monophosphate. Thiamin diphosphate + H2O <=> Thiamin monophosphate + Orthophosphate (R00615, EC 3.6.1.-). Catalysed by ribosome biogenesis GTPase / thiamine phosphate phosphatase: AWN76_004340.
  Thiamin diphosphate <=> Thiamin triphosphate. Thiamin diphosphate + ADP <=> Thiamin triphosphate + AMP (R11319, EC 2.7.4.3). Catalysed by adenylate kinase: AWN76_005205, AWN76_006180.
  Inositol 1-phosphate <=> myo-Inositol. Inositol 1-phosphate + H2O <=> myo-Inositol + Orthophosphate (R01185, EC 3.1.3.25). Catalysed by myo-inositol-1(or 4)-monophosphatase: AWN76_007125.
  myo-Inositol <=> 2,4,6/3,5-Pentahydroxycyclohexanone. myo-Inositol + NAD+ <=> 2,4,6/3,5-Pentahydroxycyclohexanone + NADH + H+ (R01183, EC 1.1.1.18). Catalysed by myo-inositol 2-dehydrogenase / D-chiro-inositol 1-dehydrogenase: AWN76_003090.
  Triacylated phosphatidyl-myo-inositol monomannoside <=> Triacylated phosphatidyl-myo-inositol dimannoside. GDP-D-mannose + Triacylated phosphatidyl-myo-inositol monomannoside <=> GDP + Triacylated phosphatidyl-myo-inositol dimannoside (R12041, EC 2.4.1.346). Catalysed by phosphatidyl-myo-inositol dimannoside synthase: AWN76_012385.
  Phosphatidyl-myo-inositol monomannoside <=> Phosphatidyl-myo-inositol dimannoside. GDP-D-mannose + Phosphatidyl-myo-inositol monomannoside <=> GDP + Phosphatidyl-myo-inositol dimannoside (R12040, EC 2.4.1.346). Catalysed by phosphatidyl-myo-inositol dimannoside synthase: AWN76_012385.
  Menaquinone <=> Menaquinol. Menaquinone + H+ + NADH <=> Menaquinol + NAD+ (R02964, EC 1.6.5.2). Catalysed by NAD(P)H dehydrogenase (quinone): AWN76_018435.
  2-Polyprenyl-6-methoxy-1,4-benzoquinone <=> 2-Polyprenyl-3-methyl-6-methoxy-1,4-benzoquinone. 2-Polyprenyl-6-methoxy-1,4-benzoquinone + S-Adenosyl-L-methionine <=> 2-Polyprenyl-3-methyl-6-methoxy-1,4-benzoquinone + S-Adenosyl-L-homocysteine (R08774). Catalysed by demethylmenaquinone methyltransferase / 2-methoxy-6-polyprenyl-1,4-benzoquinol methylase: AWN76_000685.
  Links Ubiquinol and Ubiquinone. 2 Ubiquinol + Oxygen + 4 H+ <=> 2 Ubiquinone + 2 H2O + 4 H+ (R11325, EC 7.1.1.7). Catalysed by cytochrome bd ubiquinol oxidase subunit I: AWN76_001545; cytochrome bd ubiquinol oxidase subunit II: AWN76_001550.
  meso-2,6-Diaminoheptanedioate <=> UDP-N-acetylmuramoyl-L-alanyl-gamma-D-glutamyl-meso-2,6-diaminopimelate. ATP + UDP-N-acetylmuramoyl-L-alanyl-D-glutamate + meso-2,6-Diaminoheptanedioate <=> ADP + Orthophosphate + UDP-N-acetylmuramoyl-L-alanyl-gamma-D-glutamyl-meso-2,6-diaminopimelate (R02788, EC 6.3.2.13). Catalysed by UDP-N-acetylmuramoyl-L-alanyl-D-glutamate--2,6-diaminopimelate ligase: AWN76_011555.
  UDP-N-acetylmuramoyl-L-alanyl-D-glutamyl-6-carboxy-L-lysyl-D-alanyl-D-alanine <=> Undecaprenyl-diphospho-N-acetylmuramoyl-L-alanyl-D-glutamyl-meso-2,6-diaminopimeloyl-D-alanyl-D-alanine. UDP-N-acetylmuramoyl-L-alanyl-D-glutamyl-6-carboxy-L-lysyl-D-alanyl-D-alanine + di-trans,poly-cis-Undecaprenyl phosphate <=> UMP + Undecaprenyl-diphospho-N-acetylmuramoyl-L-alanyl-D-glutamyl-meso-2,6-diaminopimeloyl-D-alanyl-D-alanine (R05630, EC 2.7.8.13). Catalysed by phospho-N-acetylmuramoyl-pentapeptide-transferase: AWN76_011550.
  Undecaprenyl-diphospho-N-acetylmuramoyl-L-alanyl-D-glutamyl-meso-2,6-diaminopimeloyl-D-alanyl-D-alanine <=> Undecaprenyl-diphospho-N-acetylmuramoyl-(N-acetylglucosamine)-L-alanyl-D-glutamyl-meso-2,6-diaminopimeloyl-D-alanyl-D-alanine. Undecaprenyl-diphospho-N-acetylmuramoyl-L-alanyl-D-glutamyl-meso-2,6-diaminopimeloyl-D-alanyl-D-alanine + UDP-N-acetyl-alpha-D-glucosamine <=> Undecaprenyl-diphospho-N-acetylmuramoyl-(N-acetylglucosamine)-L-alanyl-D-glutamyl-meso-2,6-diaminopimeloyl-D-alanyl-D-alanine + UDP (R05032, EC 2.4.1.227). Catalysed by UDP-N-acetylglucosamine--N-acetylmuramyl-(pentapeptide) pyrophosphoryl-undecaprenol N-acetylglucosamine transferase: AWN76_011535.
  Sucrose <=> D-Glucose + D-Fructose. Sucrose + H2O <=> D-Fructose + D-Glucose (R00801, EC 3.2.1.20). Catalysed by alpha-glucosidase: AWN76_004235.
  Cellobiose <=> D-Glucose. Cellobiose + H2O <=> 2 D-Glucose (R00306, EC 3.2.1.21). Catalysed by beta-glucosidase: AWN76_006445, AWN76_008215.
  Cellulose <=> Cellodextrin. Cellulose + H2O <=> Cellulose + Cellodextrin (R11307, EC 3.2.1.4). Catalysed by endoglucanase: AWN76_009395, AWN76_010685.
  Cellodextrin <=> Cellobiose. Cellodextrin + (n-2) H2O <=> (n-2) D-Glucose + Cellobiose (R02887, EC 3.2.1.21). Catalysed by beta-glucosidase: AWN76_006445, AWN76_008215.
  Cellodextrin <=> Cellobiose (R11308, EC 3.2.1.4). Catalysed by endoglucanase: AWN76_009395, AWN76_010685.
  beta-D-Glucoside <=> D-Glucose. beta-D-Glucoside + H2O <=> D-Glucose + ROH (R03527, EC 3.2.1.21). Catalysed by beta-glucosidase: AWN76_006445, AWN76_008215.
  D-Glucuronolactone <=> D-Glucarate. D-Glucuronolactone + NAD+ + 2 H2O <=> D-Glucarate + NADH + H+ (R02957, EC 1.2.1.3). Catalysed by aldehyde dehydrogenase (NAD+): AWN76_009860, AWN76_016000.
  D-Glucarate <=> 5-Dehydro-4-deoxy-D-glucarate. D-Glucarate <=> 5-Dehydro-4-deoxy-D-glucarate + H2O (R02752, EC 4.2.1.40). Catalysed by glucarate dehydratase: AWN76_008225.
  2,5-Dioxopentanoate <=> 2-Oxoglutarate. 2,5-Dioxopentanoate + NAD+ + H2O <=> 2-Oxoglutarate + NADH + H+ (R11768, EC 1.2.1.-). Catalysed by alpha-ketoglutaric semialdehyde dehydrogenase: AWN76_003290.
  D-Glucarate <=> 2-Dehydro-3-deoxy-D-glucarate. D-Glucarate <=> 2-Dehydro-3-deoxy-D-glucarate + H2O (R08056, EC 4.2.1.40). Catalysed by glucarate dehydratase: AWN76_008225.
  3-Dehydro-L-gulonate <=> (4R,5S)-4,5,6-Trihydroxy-2,3-dioxohexanoate. 3-Dehydro-L-gulonate + NAD+ <=> (4R,5S)-4,5,6-Trihydroxy-2,3-dioxohexanoate + NADH + H+ (R02637, EC 1.1.1.130). Catalysed by 3-dehydro-L-gulonate 2-dehydrogenase: AWN76_004040.
  3-Dehydro-L-gulonate <=> (4R,5S)-4,5,6-Trihydroxy-2,3-dioxohexanoate. 3-Dehydro-L-gulonate + NADP+ <=> (4R,5S)-4,5,6-Trihydroxy-2,3-dioxohexanoate + NADPH + H+ (R02639, EC 1.1.1.130). Catalysed by 3-dehydro-L-gulonate 2-dehydrogenase: AWN76_004040.
  L-Xylulose <=> L-Xylulose 1-phosphate. ATP + L-Xylulose <=> ADP + L-Xylulose 1-phosphate (R01902, EC 2.7.1.5). Catalysed by rhamnulokinase: AWN76_002920.
  O-Succinyl-L-homoserine <=> 2-Oxobutanoate. O-Succinyl-L-homoserine + H2O <=> 2-Oxobutanoate + Succinate + Ammonia (R00999, EC 2.5.1.48). Catalysed by cystathionine gamma-synthase: AWN76_011840.
  O-Succinyl-L-homoserine <=> L-Homocysteine. O-Succinyl-L-homoserine + Hydrogen sulfide <=> L-Homocysteine + Succinate (R01288, EC 2.5.1.48, 2.5.1.-). Catalysed by cystathionine gamma-synthase: AWN76_011840; O-succinylhomoserine sulfhydrylase: AWN76_017135.
  Indole-3-acetaldehyde <=> Indole-3-acetate. Indole-3-acetaldehyde + NAD+ + H2O <=> Indole-3-acetate + NADH + H+ (R02678, EC 1.2.1.3). Catalysed by aldehyde dehydrogenase (NAD+): AWN76_009860, AWN76_016000.
  (Indol-3-yl)acetamide <=> Indole-3-acetate. (Indol-3-yl)acetamide + H2O <=> Indole-3-acetate + Ammonia (R03096, EC 3.5.1.4). Catalysed by amidase: AWN76_004730, AWN76_008430.
  L-Formylkynurenine <=> Formylanthranilate. L-Formylkynurenine + H2O <=> Formylanthranilate + L-Alanine (R03936, EC 3.7.1.3). Catalysed by kynureninase: AWN76_006260.
  Anthranilate <=> L-Kynurenine. L-Kynurenine + H2O <=> Anthranilate + L-Alanine (R00987, EC 3.7.1.3). Catalysed by kynureninase: AWN76_006260.
  3-Hydroxyanthranilate <=> Cinnavalininate. 2 3-Hydroxyanthranilate + 4 Oxygen <=> Cinnavalininate + 2 Superoxide + 2 Hydrogen peroxide + 2 H+ (R02670, EC 1.11.1.21, 1.11.1.6). Catalysed by catalase: AWN76_003585; catalase-peroxidase: AWN76_014060.
  Nicotinate D-ribonucleotide <=> Nicotinate. Nicotinate D-ribonucleotide + Diphosphate + ADP + Orthophosphate <=> Nicotinate + 5-Phospho-alpha-D-ribose 1-diphosphate + ATP + H2O + H+ (R01724, EC 6.3.4.21). Catalysed by nicotinate phosphoribosyltransferase: AWN76_011180.
  Nicotinate <=> Nicotinamide. Nicotinamide + H2O <=> Nicotinate + Ammonia (R01268, EC 3.5.1.19). Catalysed by nicotinamidase/pyrazinamidase: AWN76_000975.
  Nicotinate D-ribonucleotide <=> Nicotinate D-ribonucleoside. Nicotinate D-ribonucleotide + H2O <=> Nicotinate D-ribonucleoside + Orthophosphate (R03346, EC 3.1.3.5). Catalysed by 5'-nucleotidase: AWN76_015240; 5'/3'-nucleotidase: AWN76_002190.
  Nicotinate D-ribonucleoside <=> Nicotinate. Nicotinate D-ribonucleoside + Orthophosphate <=> Nicotinate + alpha-D-Ribose 1-phosphate + H+ (R02295, EC 2.4.2.1). Catalysed by purine-nucleoside phosphorylase: AWN76_016745, AWN76_018505.
  NAD+ <=> NADP+. ATP + NAD+ <=> ADP + NADP+ (R00104, EC 2.7.1.23). Catalysed by NAD+ kinase: AWN76_005335.
  NAD+ <=> Nicotinamide. NAD+ + Histone N6-acetyl-L-lysine + H2O <=> Nicotinamide + Histone-L-lysine + O-Acetyl-ADP-ribose + H+ (R10633, EC 2.3.1.286). Catalysed by NAD-dependent protein deacetylase/lipoamidase sirtuin 4: AWN76_001620; NAD-dependent protein deacetylase/lipoamidase: AWN76_009690.
  NAD+ <=> Nicotinamide. NAD+ + Protein N6-acetyl-L-lysine + H2O <=> Nicotinamide + Protein lysine + O-Acetyl-ADP-ribose + H+ (R10634, EC 2.3.1.286). Catalysed by NAD-dependent protein deacetylase/lipoamidase sirtuin 4: AWN76_001620; NAD-dependent protein deacetylase/lipoamidase: AWN76_009690.
  NAD+ <=> NADP+. NADPH + NAD+ + H+ <=> NADP+ + NADH + H+ (R13176, EC 7.1.1.1). Catalysed by proton-translocating NAD(P)+ transhydrogenase subunit alpha: AWN76_018455, AWN76_018460; proton-translocating NAD(P)+ transhydrogenase subunit beta: AWN76_018465.
  dGDP <=> dGTP. dGTP + Pyruvate <=> dGDP + Phosphoenolpyruvate (R01858, EC 2.7.1.40). Catalysed by pyruvate kinase: AWN76_000410.
  dGDP <=> dGMP. ATP + dGMP <=> ADP + dGDP (R02090, EC 2.7.4.8). Catalysed by guanylate kinase: AWN76_012145.
  dCDP <=> dCMP. ATP + dCMP <=> ADP + dCDP (R01665, EC 2.7.4.25). Catalysed by CMP/dCMP kinase: AWN76_003275.
  Links Enzyme N6-(lipoyl)lysine + 4-Methyl-2-oxopentanoate and [Dihydrolipoyllysine-residue (2-methylpropanoyl)transferase] S-(3-methylbutanoyl)dihydrolipoyllysine. 4-Methyl-2-oxopentanoate + Enzyme N6-(lipoyl)lysine <=> [Dihydrolipoyllysine-residue (2-methylpropanoyl)transferase] S-(3-methylbutanoyl)dihydrolipoyllysine + CO2 (R01702, EC 1.2.4.4). Catalysed by 2-oxoisovalerate dehydrogenase E1 component: AWN76_000270, AWN76_005020.
  (Alginate)n <=> Oligouronide with 4-deoxy-alpha-L-erythro-hex-4-enopyranuronosyl group (R03706, EC 4.2.2.3). Catalysed by poly(beta-D-mannuronate) lyase: AWN76_013605, AWN76_018375, AWN76_018380.
  L-Alanine <=> Pyruvate. L-Alanine + NAD+ + H2O <=> Pyruvate + Ammonia + NADH + H+ (R00396, EC 1.4.1.1). Catalysed by alanine dehydrogenase: AWN76_016700.
  L-Alanine <=> D-Alanine (R00401, EC 5.1.1.1). Catalysed by alanine racemase: AWN76_005005.
  4-Guanidinobutanamide <=> 4-Guanidinobutanoate. 4-Guanidinobutanamide + H2O <=> 4-Guanidinobutanoate + Ammonia (R03180, EC 3.5.1.4). Catalysed by amidase: AWN76_004730, AWN76_008430.

Name of this pathway: Metabolic pathways - Rhodothermaceae bacterium RA
KEGG pathway rbar01100
